AGORA2 Enterococcus faecium EnGen0323: Lipopolysaccharide biosynthesis
Organism: Enterococcus faecium EnGen0323
3 reactions and 4 genes.

- phosphate + Sucrose ⇌ D-Fructose + D-Glucose 1-phosphate in the cytosol. Glucosyltransferase IV, reversible (EC 2.4.1.-), encoded by WP_002288137.1.
- CTP + 3-Deoxy-D-manno-2-octulosonate → CMP-3-deoxy-D-manno-octulosonate + Diphosphate in the cytosol. 3-deoxy-manno-octulosonate cytidylyltransferase (EC 2.7.7.38), encoded by E6A31_RS07860 or UKO_RS15950.
- dTDP-4-dehydro-6-deoxy-L-mannose(2-) + H+ + NADPH ⇌ dTDP-L-rhamnose + NADP+ in the cytosol. dTDP-4-dehydrorhamnose reductase, reversible (EC 1.1.1.133), encoded by UKO_RS05560 or UKO_RS05560.